Glutamate metabolism in an organism or community that the file does not name
Subsystem of MegaModel for ASV00155 from 3 GCFs (ModelSEED/ProjectNotebooks), a genome-scale metabolic model of an organism or community that the file does not name. It holds 4 reactions and 6 genes.
The model file names no subsystems; reactions are grouped by the subsystem or pathway that their identifiers have in BiGG, VMH, KEGG or MetaCyc, so a group may be only a fragment of its pathway.

- ATP + L-glutamate + Ammonium => ADP + L-glutamine + proton + hydrogenphosphate in the cytosol. Glutamine Synthetase (EC 6.3.1.2), encoded by AW18_RS00770 or AW18_RS08550.
- L-glutamine + Water => L-glutamate + Ammonium in the cytosol. glutaminase (EC 1.4.1.13, 1.4.7.1, 3.5.1.2, 3.5.1.38, 4.3.3.6, 6.3.4.2, 6.3.5.2, 6.3.5.4, 6.3.5.5), encoded by AW18_RS00490.
- L-glutamate + Water + Nicotinamide adenine dinucleotide phosphate <=> 2-Oxoglutarate + proton + Nicotinamide adenine dinucleotide phosphate - reduced + Ammonium in the cytosol. glutamate dehydrogenase (NADP) (EC 1.4.1.4), encoded by AW18_RS01635.
- 2 L-glutamate + Nicotinamide adenine dinucleotide phosphate <=> 2-Oxoglutarate + L-glutamine + proton + Nicotinamide adenine dinucleotide phosphate - reduced in the cytosol. L-Glutamate:NADP+ oxidoreductase (transaminating) (EC 1.4.1.13), encoded by AW18_RS05635 and AW18_RS05640.

Genes: AW18_RS00770, AW18_RS08550, AW18_RS01635, AW18_RS00490, AW18_RS05635, AW18_RS05640